Path2Models BMID000000142308: Biosynthesis of unsaturated fatty acids
Organism: Streptococcus pneumoniae serotype 14 (strain INV200)
5 reactions and 5 genes.
The model assigns no subsystems; reactions are grouped by the KEGG pathway of their KEGG reaction, so a group may be only a fragment of its pathway. Arrows are two-way because the pipeline did not curate directions.

1. R07764, EC 4.2.1.134
   H2O + (2E)-Octadecenoyl-[acp] <=> 3-Hydroxyoctadecanoyl-[acp]  (intracellular)
   Genes: SPNINV200_03850

2. R07763, EC 1.1.1.100
   H(+) + 3-Oxostearoyl-[acp] + NADPH <=> 3-Hydroxyoctadecanoyl-[acp] + NADP(+)  (intracellular)
   Genes: SPNINV200_03820 or SPNINV200_07020

3. R07759, EC 1.1.1.-, 1.1.1.211, 1.1.1.330
   H(+) + 3-oxooctadecanoyl-CoA(4-) + NADPH <=> 3-hydroxyoctadecanoyl-CoA(4-) + NADP(+)  (intracellular)
   Genes: SPNINV200_03820 or SPNINV200_07020

4. R07762, EC 2.3.1.179, 2.3.1.199, 2.3.1.41
   CO(2) + 3-Oxostearoyl-[acp] + holo-[acyl-carrier protein] <=> carboxyacetyl-[acyl-carrier protein] + palmitoyl-[acyl-carrier protein]  (intracellular)
   Genes: SPNINV200_03830

5. R07765, EC 1.3.1.93
   H(+) + NADH(2-) + (2E)-Octadecenoyl-[acp] <=> Octadecanoyl-[acyl-carrier protein] + NAD(+)  (intracellular)
   Genes: SPNINV200_03800